AGORA2 Staphylococcus aureus M1061: Glycerophospholipid metabolism (part 1 of 2)
Organism: Staphylococcus aureus M1061
160 reactions and 22 genes.

1. 14-methyl-hexa-decanoyl-ACP[acyl-carrier-protein] transferase (AIHPDCOATA), EC 2.3.1.180
   14-methyl-hexa-decanoyl-ACP + Coenzyme A <=> acyl carrier protein + fa12coa,Anteiso-C17:0 CoA Anteisoheptadecanoyl-CoA  (cytosol)
   Genes: WUW_RS13080

2. 2-methylbutanoyl-CoA[acyl-carrier-protein] transferase (2MBCOATA), EC 2.3.1.180
   2-methylbutanoyl-CoA(4-) + acyl carrier protein <=> 2-methylbutanoyl-ACP,2-methylbutyryl-ACP + Coenzyme A  (cytosol)
   Genes: WUW_RS13080

3. 12-methyl-tetra-decanoyl-ACP[acyl-carrier-protein] transferase (AIPDCOATA), EC 2.3.1.180
   12-methyl-tetra-decanoyl-ACP + Coenzyme A <=> acyl carrier protein + fa4coa,Anteiso-C15:0 CoA Anteisopentadecanoyl-CoA  (cytosol)
   Genes: WUW_RS13080

4. 2-methylpropionyl-CoA[acyl-carrier-protein] transferase (IBCOATA), EC 2.3.1.180
   acyl carrier protein + isobutyryl-CoA(4-) <=> 2-methylpropionyl-ACP,isobutyryl-ACP + Coenzyme A  (cytosol)
   Genes: WUW_RS13080

5. 14-methyl-pentadecanoyl-ACP[acyl-carrier-protein] transferase (IHDCOATA), EC 2.3.1.180
   14-methyl-pentadecanoyl-ACP + Coenzyme A <=> acyl carrier protein + fa6coa,Iso-C16:0 CoA Isohexadecanoyl-CoA  (cytosol)
   Genes: WUW_RS13080

6. 15-methyl-hexa-decanoyl-ACP[acyl-carrier-protein] transferase (IHPDCOATA), EC 2.3.1.180
   15-methyl-hexa-decanoyl-ACP + Coenzyme A <=> acyl carrier protein + fa11coa, Iso-C17:0 CoA Isoheptadecanoyl-CoA  (cytosol)
   Genes: WUW_RS13080

7. 13-methyl-tetra-decanoyl-ACP[acyl-carrier-protein] transferase (IPDCOATA), EC 2.3.1.180
   13-methyl-tetra-decanoyl-ACP + Coenzyme A <=> acyl carrier protein + fa3coa,Iso-C15:0 CoA Isopentadecanoyl-CoA  (cytosol)
   Genes: WUW_RS13080

8. 12-methyl-tridecanoyl-ACP[acyl-carrier-protein] transferase (ITDCOATA), EC 2.3.1.180
   12-methyl-tridecanoyl-ACP + Coenzyme A <=> acyl carrier protein + fa1coa,Iso-C14:0 CoA Isotetradecanoyl-CoA  (cytosol)
   Genes: WUW_RS13080

9. 3-methylbutanoyl-CoA[acyl-carrier-protein] transferase (IVCOATA), EC 2.3.1.180
   acyl carrier protein + Isovaleryl-CoA <=> 3-methylbutanoyl-ACP,isovaleryl-ACP + Coenzyme A  (cytosol)
   Genes: WUW_RS13080

10. hexadecanoyl-ACP[acyl-carrier-protein] transferase (PMTCOATA), EC 2.3.1.180
   Coenzyme A + Palmitoyl-ACP (n-C16:0ACP) <=> acyl carrier protein + Palmitoyl-CoA (n-C16:0CoA)  (cytosol)
   Genes: WUW_RS13080

11. stearyl-ACP[acyl-carrier-protein] transferase (STCOATA), EC 2.3.1.180
   Coenzyme A + Octadecanoyl-ACP (n-C18:0ACP) <=> acyl carrier protein + Stearoyl-CoA (n-C18:0CoA)  (cytosol)
   Genes: WUW_RS13080

12. tetradecanoyl-ACP[acyl-carrier-protein] transferase (TDCOATA), EC 2.3.1.180
   Coenzyme A + Myristoyl-ACP (n-C14:0ACP) <=> acyl carrier protein + Tetradecanoyl-CoA (n-C14:0CoA)  (cytosol)
   Genes: WUW_RS13080

13. myristoyl-1-acylglycerol-3-phosphate O-acyltransferase (ACOAAGPAT140), EC 2.3.1.51
   1-tetradecanoyl-sn-glycerol 3-phosphate + Tetradecanoyl-CoA (n-C14:0CoA) => Coenzyme A + 1,2-ditetradecanoyl-sn-glycerol 3-phosphate  (cytosol)
   Genes: WUW_RS15610

14. CDP-diacylglycerol synthetase (n-C14:0) (DASYN140), EC 2.7.7.41
   CTP + proton + 1,2-ditetradecanoyl-sn-glycerol 3-phosphate => CDP-1,2-ditetradecanoylglycerol + Diphosphate  (cytosol)
   Genes: WUW_RS13375

15. Phosphatidylglycerol synthase (n-C14:0) (PGSA140), EC 2.7.8.5
   CDP-1,2-ditetradecanoylglycerol + Glycerol 3-phosphate => CMP + proton + Phosphatidylglycerophosphate (ditetradecanoyl, n-C14:0)  (cytosol)
   Genes: WUW_RS13485

16. stearoyl-1-acylglycerol-3-phosphate O-acyltransferase (ACOAAGPAT180), EC 2.3.1.51
   1-octadecanoyl-sn-glycerol 3-phosphate + Stearoyl-CoA (n-C18:0CoA) => Coenzyme A + 1,2-dioctadecanoyl-sn-glycerol 3-phosphate  (cytosol)
   Genes: WUW_RS15610

17. CDP-diacylglycerol synthetase (n-C18:0) (DASYN180), EC 2.7.7.41
   CTP + proton + 1,2-dioctadecanoyl-sn-glycerol 3-phosphate => CDP-1,2-dioctadecanoylglycerol + Diphosphate  (cytosol)
   Genes: WUW_RS13375

18. Phosphatidylglycerol synthase (n-C18:0) (PGSA180), EC 2.7.8.5
   CDP-1,2-dioctadecanoylglycerol + Glycerol 3-phosphate => CMP + proton + Phosphatidylglycerophosphate (dioctadecanoyl, n-C18:0)  (cytosol)
   Genes: WUW_RS13485

19. phosphatidylglycerol phosphate phosphatase (n-C18:0) (PGPP180), EC 3.1.3.27
   Water + Phosphatidylglycerophosphate (dioctadecanoyl, n-C18:0) => Phosphatidylglycerol (dioctadecanoyl, n-C18:0) + hydrogenphosphate  (cytosol)

20. stearoyl-cardiolipin synthase (CLPNS180), EC 2.7.8.-
   2 Phosphatidylglycerol (dioctadecanoyl, n-C18:0) <=> cardiolipin (tetraoctadecanoyl, n-C18:0) + Glycerol  (cytosol)
   Genes: WUW_RS17455 or WUW_RS13665

21. myristoyl-cardiolipin synthase (CLPNS140), EC 2.7.8.-
   2 Phosphatidylglycerol (ditetradecanoyl, n-C14:0) <=> cardiolipin (tetratetradecanoyl, n-C14:0) + Glycerol  (cytosol)
   Genes: WUW_RS17455 or WUW_RS13665

22. palmitoyl-cardiolipin synthase (CLPNS160), EC 2.7.8.-
   2 Phosphatidylglycerol (dihexadecanoyl, n-C16:0) <=> cardiolipin (tetrahexadecanoyl, n-C16:0) + Glycerol  (cytosol)
   Genes: WUW_RS13665 or WUW_RS17455

23. anteisopentadecanoyl-cardiolipin synthase (CLPNSAI15), EC 2.7.8.-
   2 Phosphatidylglycerol (12-methyl-tetradecanoyl, anteiso-C15) <=> cardiolipin (12-methyl-tetradecanoyl, anteiso-C15) + Glycerol  (cytosol)
   Genes: WUW_RS17455 or WUW_RS13665

24. anteisoheptadecanoyl-cardiolipin synthase (CLPNSAI17), EC 2.7.8.-
   2 Phosphatidylglycerol (14-methyl-hexadecanoyl, anteiso-C17) <=> cardiolipin (14-methyl-hexadecanoyl, anteiso-C17) + Glycerol  (cytosol)
   Genes: WUW_RS13665 or WUW_RS17455

25. isotetradecanoyl-cardiolipin synthase (CLPNSI14), EC 2.7.8.-
   2 Phosphatidylglycerol (12-methyltridecanoyl, iso-C14) <=> cardiolipin (12-methyl-tridecanoyl, iso-C14) + Glycerol  (cytosol)
   Genes: WUW_RS13665 or WUW_RS17455

26. isopentadecanoyl-cardiolipin synthase (CLPNSI15), EC 2.7.8.-
   2 Phosphatidylglycerol (13-methyltetradecanoyl, iso-C15) <=> cardiolipin (13-methyl-tetradecanoyl, iso-C15) + Glycerol  (cytosol)
   Genes: WUW_RS17455 or WUW_RS13665

27. isohexadecanoyl-cardiolipin synthase (CLPNSI16), EC 2.7.8.-
   2 Phosphatidylglycerol (14-methylpentadecanoyl, iso-C16) <=> cardiolipin (14-methyl-pentadecanoyl, iso-C16) + Glycerol  (cytosol)
   Genes: WUW_RS17455 or WUW_RS13665

28. isoheptadecanoyl-cardiolipin synthase (CLPNSI17), EC 2.7.8.-
   2 Phosphatidylglycerol (15-methyl-hexadecanoyl, iso-C17) <=> cardiolipin (15-methyl-hexadecanoyl, iso-C17) + Glycerol  (cytosol)
   Genes: WUW_RS13665 or WUW_RS17455

29. Glycerol Kinase (GLYK), EC 2.7.1.30
   ATP + Glycerol => ADP + Glycerol 3-phosphate + proton  (cytosol)
   Genes: WUW_RS13565

30. glycerol-3-phosphate acyltransferase (C12:0) (G3PAT120), EC 2.3.1.15
   Dodecanoyl-ACP (n-C12:0ACP) + Glycerol 3-phosphate => 1-acyl-sn-glycerol 3-phosphate(2-) + acyl carrier protein  (cytosol)
   Genes: WUW_RS13075 and WUW_RS13835

31. 1-tetradecanoyl-sn-glycerol 3-phosphate O-acyltransferase (n-C12:0) (AGPAT120), EC 2.3.1.51
   1-acyl-sn-glycerol 3-phosphate(2-) + Dodecanoyl-ACP (n-C12:0ACP) => acyl carrier protein + 1,2-didodecanoyl-sn-glycerol 3-phosphate  (cytosol)
   Genes: WUW_RS15610

32. CDP-diacylglycerol synthetase (n-C12:0) (DASYN120), EC 2.7.7.41
   CTP + proton + 1,2-didodecanoyl-sn-glycerol 3-phosphate => CDP-1,2-didodecanoylglycerol + Diphosphate  (cytosol)
   Genes: WUW_RS13375

33. Phosphatidylglycerol synthase (n-C12:0) (PGSA120), EC 2.7.8.5
   CDP-1,2-didodecanoylglycerol + Glycerol 3-phosphate => CMP + proton + Phosphatidylglycerophosphate (didodecanoyl, n-C12:0)  (cytosol)
   Genes: WUW_RS13485

34. Lysophospholipase L1 (2-acylglycerophosphotidate, n-C12:0) (LPLIPAL1A120), EC 3.1.1.5
   1-acyl-sn-glycerol 3-phosphate(2-) + Water => laurate + Glycerol 3-phosphate + proton  (cytosol)
   Genes: WUW_RS15790 or WUW_RS13575

35. glycerol-3-phosphate acyltransferase (C14:0) (G3PAT140), EC 2.3.1.15
   Glycerol 3-phosphate + Myristoyl-ACP (n-C14:0ACP) => 1-tetradecanoyl-sn-glycerol 3-phosphate + acyl carrier protein  (cytosol)
   Genes: WUW_RS13075 and WUW_RS13835

36. 1-tetradecanoyl-sn-glycerol 3-phosphate O-acyltransferase (n-C14:0) (AGPAT140), EC 2.3.1.51
   1-tetradecanoyl-sn-glycerol 3-phosphate + Myristoyl-ACP (n-C14:0ACP) => acyl carrier protein + 1,2-ditetradecanoyl-sn-glycerol 3-phosphate  (cytosol)
   Genes: WUW_RS15610

37. Lysophospholipase L1 (2-acylglycerophosphotidate, n-C14:0) (LPLIPAL1A140), EC 3.1.1.5
   1-tetradecanoyl-sn-glycerol 3-phosphate + Water => Glycerol 3-phosphate + proton + tetradecanoate (n-C14:0)  (cytosol)
   Genes: WUW_RS15790 or WUW_RS13575

38. glycerol-3-phosphate acyltransferase (C14:1) (G3PAT141), EC 2.3.1.15
   Glycerol 3-phosphate + cis-tetradec-7-enoyl-[acyl-carrier protein] (n-C14:1) => 1-tetradec-7-enoyl-sn-glycerol 3-phosphate + acyl carrier protein  (cytosol)
   Genes: WUW_RS13075 and WUW_RS13835

39. 1-tetradec-7-enoyl-sn-glycerol 3-phosphate O-acyltransferase (n-C14:1) (AGPAT141), EC 2.3.1.51
   1-tetradec-7-enoyl-sn-glycerol 3-phosphate + cis-tetradec-7-enoyl-[acyl-carrier protein] (n-C14:1) => acyl carrier protein + 1,2-ditetradec-7-enoyl-sn-glycerol 3-phosphate  (cytosol)
   Genes: WUW_RS15610

40. CDP-diacylglycerol synthetase (n-C14:1) (DASYN141), EC 2.7.7.41
   CTP + proton + 1,2-ditetradec-7-enoyl-sn-glycerol 3-phosphate => CDP-1,2-ditetradec-7-enoylglycerol + Diphosphate  (cytosol)
   Genes: WUW_RS13375

41. Phosphatidylglycerol synthase (n-C14:1) (PGSA141), EC 2.7.8.5
   CDP-1,2-ditetradec-7-enoylglycerol + Glycerol 3-phosphate => CMP + proton + Phosphatidylglycerophosphate (ditetradec-7-enoyl, n-C14:1)  (cytosol)
   Genes: WUW_RS13485

42. Lysophospholipase L1 (2-acylglycerophosphotidate, n-C14:1) (LPLIPAL1A141), EC 3.1.1.5
   1-tetradec-7-enoyl-sn-glycerol 3-phosphate + Water => Glycerol 3-phosphate + proton + tetradecenoate (n-C14:1)  (cytosol)
   Genes: WUW_RS15790 or WUW_RS13575

43. glycerol-3-phosphate acyltransferase (C16:0) (G3PAT160), EC 2.3.1.15
   Glycerol 3-phosphate + Palmitoyl-ACP (n-C16:0ACP) => 1-hexadecanoyl-sn-glycerol 3-phosphate + acyl carrier protein  (cytosol)
   Genes: WUW_RS13075 and WUW_RS13835

44. palmitoyl-1-acylglycerol-3-phosphate O-acyltransferase (ACOAAGPAT160), EC 2.3.1.51
   1-hexadecanoyl-sn-glycerol 3-phosphate + Palmitoyl-CoA (n-C16:0CoA) => Coenzyme A + 1,2-dihexadecanoyl-sn-glycerol 3-phosphate  (cytosol)
   Genes: WUW_RS15610

45. CDP-diacylglycerol synthetase (n-C16:0) (DASYN160), EC 2.7.7.41
   CTP + proton + 1,2-dihexadecanoyl-sn-glycerol 3-phosphate => CDP-1,2-dihexadecanoylglycerol + Diphosphate  (cytosol)
   Genes: WUW_RS13375

46. Phosphatidylglycerol synthase (n-C16:0) (PGSA160), EC 2.7.8.5
   CDP-1,2-dihexadecanoylglycerol + Glycerol 3-phosphate => CMP + proton + Phosphatidylglycerophosphate (dihexadecanoyl, n-C16:0)  (cytosol)
   Genes: WUW_RS13485

47. 1-hexadecanoyl-sn-glycerol 3-phosphate O-acyltransferase (n-C16:0) (AGPAT160), EC 2.3.1.51
   1-hexadecanoyl-sn-glycerol 3-phosphate + Palmitoyl-ACP (n-C16:0ACP) => acyl carrier protein + 1,2-dihexadecanoyl-sn-glycerol 3-phosphate  (cytosol)
   Genes: WUW_RS15610

48. Lysophospholipase L1 (2-acylglycerophosphotidate, n-C16:0) (LPLIPAL1A160), EC 3.1.1.5
   1-hexadecanoyl-sn-glycerol 3-phosphate + Water => Glycerol 3-phosphate + proton + Hexadecanoate (n-C16:0)  (cytosol)
   Genes: WUW_RS13575 or WUW_RS15790

49. glycerol-3-phosphate acyltransferase (C16:1) (G3PAT161), EC 2.3.1.15
   Glycerol 3-phosphate + cis-hexadec-9-enoyl-[acyl-carrier protein] (n-C16:1) => 1-hexadec-9-enoyl-sn-glycerol 3-phosphate + acyl carrier protein  (cytosol)
   Genes: WUW_RS13835 and WUW_RS13075

50. 1-hexadec-7-enoyl-sn-glycerol 3-phosphate O-acyltransferase (n-C16:1) (AGPAT161), EC 2.3.1.51
   1-hexadec-9-enoyl-sn-glycerol 3-phosphate + cis-hexadec-9-enoyl-[acyl-carrier protein] (n-C16:1) => acyl carrier protein + 1,2-dihexadec-9-enoyl-sn-glycerol 3-phosphate  (cytosol)
   Genes: WUW_RS15610

51. CDP-diacylglycerol synthetase (n-C16:1) (DASYN161), EC 2.7.7.41
   CTP + proton + 1,2-dihexadec-9-enoyl-sn-glycerol 3-phosphate => CDP-1,2-dihexadec-9-enoylglycerol + Diphosphate  (cytosol)
   Genes: WUW_RS13375

52. Phosphatidylglycerol synthase (n-C16:1) (PGSA161), EC 2.7.8.5
   CDP-1,2-dihexadec-9-enoylglycerol + Glycerol 3-phosphate => CMP + proton + Phosphatidylglycerophosphate (dihexadec-9-enoyl, n-C16:1)  (cytosol)
   Genes: WUW_RS13485

53. Lysophospholipase L1 (2-acylglycerophosphotidate, n-C16:1) (LPLIPAL1A161), EC 3.1.1.5
   1-hexadec-9-enoyl-sn-glycerol 3-phosphate + Water => Glycerol 3-phosphate + proton + Hexadecenoate (n-C16:1)  (cytosol)
   Genes: WUW_RS15790 or WUW_RS13575

54. glycerol-3-phosphate acyltransferase (C18:0) (G3PAT180), EC 2.3.1.15
   Glycerol 3-phosphate + Octadecanoyl-ACP (n-C18:0ACP) => 1-octadecanoyl-sn-glycerol 3-phosphate + acyl carrier protein  (cytosol)
   Genes: WUW_RS13835 and WUW_RS13075

55. 1-octadecanoyl-sn-glycerol 3-phosphate O-acyltransferase (n-C18:0) (AGPAT180), EC 2.3.1.51
   1-octadecanoyl-sn-glycerol 3-phosphate + Octadecanoyl-ACP (n-C18:0ACP) => acyl carrier protein + 1,2-dioctadecanoyl-sn-glycerol 3-phosphate  (cytosol)
   Genes: WUW_RS15610

56. Phosphatidate phosphatase (n-C18:0) (PAPA180), EC 3.1.3.4
   Water + 1,2-dioctadecanoyl-sn-glycerol 3-phosphate => 1,2-Diacyl-sn-glycerol (dioctadecanoyl, n-C18:0) + hydrogenphosphate  (cytosol)

57. diacylglycerol kinase (n-C18:0) (DAGK180), EC 2.7.1.107
   1,2-Diacyl-sn-glycerol (dioctadecanoyl, n-C18:0) + ATP => ADP + proton + 1,2-dioctadecanoyl-sn-glycerol 3-phosphate  (cytosol)
   Genes: WUW_RS14875

58. Lysophospholipase L1 (2-acylglycerophosphotidate, n-C18:0) (LPLIPAL1A180), EC 3.1.1.5
   1-octadecanoyl-sn-glycerol 3-phosphate + Water => Glycerol 3-phosphate + proton + octadecanoate (n-C18:0)  (cytosol)
   Genes: WUW_RS15790 or WUW_RS13575

59. glycerol-3-phosphate acyltransferase (C18:1) (G3PAT181), EC 2.3.1.15
   Glycerol 3-phosphate + cis-octadec-11-enoyl-[acyl-carrier protein] (n-C18:1) => 1-octadec-11-enoyl-sn-glycerol 3-phosphate + acyl carrier protein  (cytosol)
   Genes: WUW_RS13835 and WUW_RS13075

60. 1-octadec-7-enoyl-sn-glycerol 3-phosphate O-acyltransferase (n-C18:1) (AGPAT181), EC 2.3.1.51
   1-octadec-11-enoyl-sn-glycerol 3-phosphate + cis-octadec-11-enoyl-[acyl-carrier protein] (n-C18:1) => acyl carrier protein + 1,2-dioctadec-11-enoyl-sn-glycerol 3-phosphate  (cytosol)
   Genes: WUW_RS15610

61. CDP-diacylglycerol synthetase (n-C18:1) (DASYN181), EC 2.7.7.41
   CTP + proton + 1,2-dioctadec-11-enoyl-sn-glycerol 3-phosphate => CDP-1,2-dioctadec-11-enoylglycerol + Diphosphate  (cytosol)
   Genes: WUW_RS13375

62. Phosphatidylglycerol synthase (n-C18:1) (PGSA181), EC 2.7.8.5
   CDP-1,2-dioctadec-11-enoylglycerol + Glycerol 3-phosphate => CMP + proton + Phosphatidylglycerophosphate (dioctadec-11-enoyl, n-C18:1)  (cytosol)
   Genes: WUW_RS13485

63. Lysophospholipase L1 (2-acylglycerophosphotidate, n-C18:1) (LPLIPAL1A181), EC 3.1.1.5
   1-octadec-11-enoyl-sn-glycerol 3-phosphate + Water => Glycerol 3-phosphate + proton + octadecenoate (n-C18:1)  (cytosol)
   Genes: WUW_RS15790 or WUW_RS13575

64. anteisopentadecanoyl-glycerol-3-phosphate O-acyltransferase (G3PATAI15), EC 2.3.1.15
   fa4coa,Anteiso-C15:0 CoA Anteisopentadecanoyl-CoA + Glycerol 3-phosphate + proton => 1-anteisopentadecanoyl-sn-glycerol 3-phosphate (12-methyl-tetradecanoyl, anteiso-C15) + Coenzyme A  (cytosol)
   Genes: WUW_RS13075 and WUW_RS13835

65. anteisopentadecanoyl-1-acylglycerol-3-phosphate O-acyltransferase (ACOAAGPATAI15), EC 2.3.1.51
   1-anteisopentadecanoyl-sn-glycerol 3-phosphate (12-methyl-tetradecanoyl, anteiso-C15) + fa4coa,Anteiso-C15:0 CoA Anteisopentadecanoyl-CoA => Coenzyme A + proton + 1,2-dianteisopentadecanoyl-sn-glycerol 3-phosphate (12-methyl-tetradecanoyl, anteiso-C15)  (cytosol)
   Genes: WUW_RS15610

66. anteisopentadecanoyl-phosphatidate cytidylyltransferase (DASYNAI15), EC 2.7.7.41
   CTP + proton + 1,2-dianteisopentadecanoyl-sn-glycerol 3-phosphate (12-methyl-tetradecanoyl, anteiso-C15) => CDP-1,2-dianteisopentadecanoylglycerol (12-methyl-tetradecanoyl, anteiso-C15) + Diphosphate  (cytosol)
   Genes: WUW_RS13375

67. anteisopentadecanoyl-CDPdiacylglycerolsn-glycerol-3-phosphate 3-phosphatidyltransferase (PGSAAI15), EC 2.7.8.5
   CDP-1,2-dianteisopentadecanoylglycerol (12-methyl-tetradecanoyl, anteiso-C15) + Glycerol 3-phosphate => CMP + proton + Phosphatidylglycerophosphate (12-methyl-tetradecanoyl, anteiso-C15)  (cytosol)
   Genes: WUW_RS13485

68. anteisoheptadecanoyl-glycerol-3-phosphate O-acyltransferase (G3PATAI17), EC 2.3.1.15
   fa12coa,Anteiso-C17:0 CoA Anteisoheptadecanoyl-CoA + Glycerol 3-phosphate => 1-anteisoheptadecanoyl-sn-glycerol 3-phosphate (14-methyl-hexadecanoyl, anteiso-C17) + Coenzyme A  (cytosol)
   Genes: WUW_RS13075 and WUW_RS13835

69. anteisoheptadecanoyl-1-acylglycerol-3-phosphate O-acyltransferase (ACOAAGPATAI17), EC 2.3.1.51
   1-anteisoheptadecanoyl-sn-glycerol 3-phosphate (14-methyl-hexadecanoyl, anteiso-C17) + fa12coa,Anteiso-C17:0 CoA Anteisoheptadecanoyl-CoA => Coenzyme A + 1,2-dianteisoheptadecanoyl-sn-glycerol 3-phosphate (14-methyl-hexadecanoyl, anteiso-C17)  (cytosol)
   Genes: WUW_RS15610

70. anteisoheptadecanoyl-phosphatidate cytidylyltransferase (DASYNAI17), EC 2.7.7.41
   CTP + proton + 1,2-dianteisoheptadecanoyl-sn-glycerol 3-phosphate (14-methyl-hexadecanoyl, anteiso-C17) => CDP-1,2-dianteisoheptadecanoylglycerol (14-methyl-hexadecanoyl, anteiso-C17) + Diphosphate  (cytosol)
   Genes: WUW_RS13375

71. anteisoheptadecanoyl-CDPdiacylglycerolsn-glycerol-3-phosphate 3-phosphatidyltransferase (PGSAAI17), EC 2.7.8.5
   CDP-1,2-dianteisoheptadecanoylglycerol (14-methyl-hexadecanoyl, anteiso-C17) + Glycerol 3-phosphate => CMP + proton + Phosphatidylglycerophosphate (14-methyl-hexadecanoyl, anteiso-C17)  (cytosol)
   Genes: WUW_RS13485

72. anteisoheptadecanoyl-Phosphatidylglycerophosphate phosphohydrolase (PGPPAI17), EC 3.1.3.27
   Water + Phosphatidylglycerophosphate (14-methyl-hexadecanoyl, anteiso-C17) => Phosphatidylglycerol (14-methyl-hexadecanoyl, anteiso-C17) + hydrogenphosphate  (cytosol)

73. anteisoheptadecanoyl-CDPdiacylglycerol-serine O-phosphatidyltransferase (PSSAAI17), EC 2.7.8.8
   CDP-1,2-dianteisoheptadecanoylglycerol (14-methyl-hexadecanoyl, anteiso-C17) + L-serine => CMP + proton + Phosphatidylserine (14-methyl-hexadecanoyl, anteiso-C17)  (cytosol)

74. anteisoheptadecanoyl-phosphatidylserine decarboxylase (PSDAI17), EC 4.1.1.65
   proton + Phosphatidylserine (14-methyl-hexadecanoyl, anteiso-C17) => Carbon dioxide + Phosphatidylethanolamine (14-methyl-hexadecanoyl, anteiso-C17)  (cytosol)

75. anteisoheptadecanoyl-phosphatidic acid phosphatase (PAAI17P), EC 3.1.3.4
   Water + 1,2-dianteisoheptadecanoyl-sn-glycerol 3-phosphate (14-methyl-hexadecanoyl, anteiso-C17) => 1,2-Dianteisoheptadecanoyl-sn-glycerol + hydrogenphosphate  (cytosol)

76. anteisoheptadecanoyl-UDP-glucosyltransferase (monoglucosyl) (AIHDUDPMG)
   1,2-Dianteisoheptadecanoyl-sn-glycerol + UDPglucose <=> proton + Monoglucosyl-1,2 dianteisoheptadecanoylglycerol + UDP  (cytosol)
   Genes: WUW_RS11455

77. anteisoheptadecanoyl-UDP-glucosyltransferase (diglucosyl) (AIHDUPDG)
   Monoglucosyl-1,2 dianteisoheptadecanoylglycerol + UDPglucose <=> Diglucosyl-1,2 dianteisoheptadecanoylglycerol + proton + UDP  (cytosol)
   Genes: WUW_RS11455

78. anteisoheptadecanoyl-Diacylglycerol kinase (IAHDGK), EC 2.7.1.107
   1,2-Dianteisoheptadecanoyl-sn-glycerol + ATP => ADP + proton + 1,2-dianteisoheptadecanoyl-sn-glycerol 3-phosphate (14-methyl-hexadecanoyl, anteiso-C17)  (cytosol)
   Genes: WUW_RS14875

79. isotetradecanoyl-glycerol-3-phosphate O-acyltransferase (G3PATI14), EC 2.3.1.15
   Glycerol 3-phosphate + proton + fa1coa,Iso-C14:0 CoA Isotetradecanoyl-CoA => 1-isotetradecanoyl-sn-glycerol 3-phosphate (12-methyl-tridecanoyl, iso-C14) + Coenzyme A  (cytosol)
   Genes: WUW_RS13835 and WUW_RS13075

80. isotetradecanoyl-1-acylglycerol-3-phosphate O-acyltransferase (ACOAAGPATI14), EC 2.3.1.51
   1-isotetradecanoyl-sn-glycerol 3-phosphate (12-methyl-tridecanoyl, iso-C14) + fa1coa,Iso-C14:0 CoA Isotetradecanoyl-CoA => Coenzyme A + proton + 1,2-diisotetradecanoyl-sn-glycerol 3-phosphate (12-methyl-tridecanoyl, iso-C14)  (cytosol)
   Genes: WUW_RS15610

81. isotetradecanoyl-phosphatidate cytidylyltransferase (DASYNI14), EC 2.7.7.41
   CTP + proton + 1,2-diisotetradecanoyl-sn-glycerol 3-phosphate (12-methyl-tridecanoyl, iso-C14) => CDP-1,2-diisotetradecanoylglycerol (12-methyl-tridecanoyl, iso-C14) + Diphosphate  (cytosol)
   Genes: WUW_RS13375